# Metabolic pathways - Hemicordylus capensis (graceful crag lizard) (part 13 of 14)
KEGG pathway hcg01100
Organism: Hemicordylus capensis (graceful crag lizard) (Eukaryotes > Animals > Reptiles > Squamata)
Projected from a reference pathway through KEGG orthologs, so not all of it need apply to this organism.

[Further reactions]
N-Formyl-L-aspartate <=> L-Aspartate. N-Formyl-L-aspartate + H2O <=> Formate + L-Aspartate (R00526, EC 3.5.1.15). Catalysed by aspartoacylase: ASPA.
4-Trimethylammoniobutanal <=> 4-Trimethylammoniobutanoate. 4-Trimethylammoniobutanal + NAD+ + H2O <=> 4-Trimethylammoniobutanoate + NADH + H+ (R03283, EC 1.2.1.3, 1.2.1.47). Catalysed by aldehyde dehydrogenase (NAD+): ALDH16A1, ALDH3A2, ALDH2; aldehyde dehydrogenase family 9 member A1: ALDH9A1; aldehyde dehydrogenase family 7 member A1: ALDH7A1.
4-Trimethylammoniobutanoate <=> Carnitine. 4-Trimethylammoniobutanoate + 2-Oxoglutarate + Oxygen <=> Carnitine + Succinate + CO2 (R02397, EC 1.14.11.1). Catalysed by gamma-butyrobetaine dioxygenase: BBOX1 (128340574).
Pseudouridine <=> Pseudouridine 5'-phosphate. ATP + Pseudouridine <=> ADP + Pseudouridine 5'-phosphate (R03315, EC 2.7.1.83). Catalysed by pseudouridylate synthase / pseudouridine kinase: 128327452.
D-myo-Inositol 1,3-bisphosphate <=> Inositol 1-phosphate. D-myo-Inositol 1,3-bisphosphate + H2O <=> Inositol 1-phosphate + Orthophosphate (R03330, EC 3.1.3.64). Catalysed by myotubularin: MTM1.
Protein lysine <=> Procollagen 5-hydroxy-L-lysine. Protein lysine + 2-Oxoglutarate + Oxygen <=> Procollagen 5-hydroxy-L-lysine + Succinate + CO2 (R03376, EC 1.14.11.4). Catalysed by procollagen-lysine,2-oxoglutarate 5-dioxygenase 1: PLOD1 (128338373); procollagen-lysine,2-oxoglutarate 5-dioxygenase 2: PLOD2 (128351665); lysyl hydroxylase/galactosyltransferase/glucosyltransferase: PLOD3 (128331910).
Procollagen 5-hydroxy-L-lysine <=> 5-(D-Galactosyloxy)-L-lysine-procollagen. UDP-alpha-D-galactose + Procollagen 5-hydroxy-L-lysine <=> UDP + 5-(D-Galactosyloxy)-L-lysine-procollagen (R03380, EC 2.4.1.50). Catalysed by collagen beta-1,O-galactosyltransferase: 128323982, COLGALT1 (128346234); lysyl hydroxylase/galactosyltransferase/glucosyltransferase: PLOD3.
L-Hydroxylysine <=> 5-Phosphooxy-L-lysine. GTP + L-Hydroxylysine <=> GDP + 5-Phosphooxy-L-lysine (R03378, EC 2.7.1.81). Catalysed by hydroxylysine kinase: HYKK (128335017).
5-Phosphooxy-L-lysine <=> L-2-Aminoadipate 6-semialdehyde. 5-Phosphooxy-L-lysine + H2O <=> L-2-Aminoadipate 6-semialdehyde + Ammonia + Orthophosphate (R10270, EC 4.2.3.134). Catalysed by 5-phosphonooxy-L-lysine phospho-lyase: PHYKPL (128344395).
1-(1-Alkenyl)-sn-glycero-3-phosphoethanolamine <=> sn-Glycero-3-phosphoethanolamine. 1-(1-Alkenyl)-sn-glycero-3-phosphoethanolamine + H2O <=> Aldehyde + sn-Glycero-3-phosphoethanolamine (R03415, EC 3.3.2.2). Catalysed by alkenylglycerophosphocholine hydrolase: TMEM86B (128328826), TMEM86A (128332865).
N6,N6,N6-Trimethyl-L-lysine <=> (3S)-3-Hydroxy-N6,N6,N6-trimethyl-L-lysine. N6,N6,N6-Trimethyl-L-lysine + 2-Oxoglutarate + Oxygen <=> (3S)-3-Hydroxy-N6,N6,N6-trimethyl-L-lysine + Succinate + CO2 (R03451, EC 1.14.11.8). Catalysed by trimethyllysine dioxygenase: TMLHE (128335699).
1D-myo-Inositol 3,4,5,6-tetrakisphosphate <=> 1D-myo-Inositol 1,3,4,5,6-pentakisphosphate. ATP + 1D-myo-Inositol 3,4,5,6-tetrakisphosphate <=> ADP + 1D-myo-Inositol 1,3,4,5,6-pentakisphosphate (R03479, EC 2.7.1.134). Catalysed by inositol-1,3,4-trisphosphate 5/6-kinase / inositol-tetrakisphosphate 1-kinase: ITPK1.
Phylloquinone <=> Vitamin K1 epoxide. Phylloquinone + Oxidized dithiothreitol + H2O <=> Vitamin K1 epoxide + Dithiothreitol (R03511, EC 1.17.4.4). Catalysed by vitamin-K-epoxide reductase (warfarin-sensitive): VKORC1 (128328742), 128335924, 128336209.
Vitamin K1 epoxide <=> Phylloquinol. Gla protein + Vitamin K1 epoxide + H2O <=> Gla protein precursor + Phylloquinol + CO2 + Oxygen (R05144, EC 4.1.1.90). Catalysed by vitamin K-dependent gamma-carboxylase: GGCX (128333841).
2-Hydroxyglutarate <=> 2-Oxoglutarate. 2-Hydroxyglutarate + FAD <=> 2-Oxoglutarate + FADH2 (R03534, EC 1.1.99.2). Catalysed by 2-hydroxyglutarate dehydrogenase: L2HGDH (128326813).
Carbamate <=> Carbamoyl phosphate. ATP + Carbamate <=> ADP + Carbamoyl phosphate (R01395, EC 6.3.5.5). Catalysed by carbamoyl-phosphate synthase / aspartate carbamoyltransferase / dihydroorotase: CAD.
L-Selenocysteine <=> L-Alanine + Hydrogen selenide. L-Selenocysteine + Reduced acceptor <=> Hydrogen selenide + L-Alanine + Acceptor (R03599, EC 4.4.1.16). Catalysed by selenocysteine lyase: SCLY (128350328).
Hydrogen selenide <=> Selenophosphoric acid. ATP + Hydrogen selenide + H2O <=> AMP + Selenophosphoric acid + Orthophosphate (R03595, EC 2.7.9.3). Catalysed by selenide, water dikinase: SEPHS1 (128327353), 128345405.
Selenophosphoric acid <=> L-Selenocysteinyl-tRNA(Sec). O-Phosphoseryl-tRNA(Sec) + Selenophosphoric acid + H2O <=> L-Selenocysteinyl-tRNA(Sec) + 2 Orthophosphate (R08224, EC 2.9.1.2). Catalysed by O-phospho-L-seryl-tRNASec:L-selenocysteinyl-tRNA synthase: SEPSECS (128328282).
Linoleate <=> Phosphatidylcholine. Phosphatidylcholine + H2O <=> 1-Acyl-sn-glycero-3-phosphocholine + Linoleate (R07064, EC 3.1.1.4). Catalysed by secretory phospholipase A2: PLA2G12A, 128334466, PROCA1, PLA2G10, PLA2G3, PLA2G1B, 128338077, 128338584, 128338610, 128338611, 128338613, 128338730, 128349506, PLA2G12B; phospholipase B1, membrane-associated: PLB1; cytosolic phospholipase A2: PLA2G4A, 128328891, 128328892, 128331637, PLA2G4F, 128335058, 128339324, 128339361, 128339410, 128340804, 128340805, 128340806, 128352414, 128352626; HRAS-like suppressor 3: 128336977, 128337061, 128337424, 128346989.
Glutaminyl-tRNA <=> L-Glutamine. ATP + L-Glutamine + tRNA(Gln) <=> AMP + Diphosphate + Glutaminyl-tRNA (R03652, EC 6.1.1.18). Catalysed by glutaminyl-tRNA synthetase: QARS1 (128348122).
L-Dopachrome <=> 5,6-Dihydroxyindole-2-carboxylate (R03673, EC 5.3.3.12). Catalysed by dopachrome tautomerase: DCT (128350521).
5,6-Dihydroxyindole-2-carboxylate <=> 5,6-Indolequinone-2-carboxylic acid. 2 5,6-Dihydroxyindole-2-carboxylate + Oxygen <=> 2 5,6-Indolequinone-2-carboxylic acid + 2 H2O (R08965, EC 1.14.18.-). Catalysed by tyrosinase-related protein 1: TYRP1 (128347265).
5,6-Dihydroxyindole <=> Indole-5,6-quinone. 2 5,6-Dihydroxyindole + Oxygen <=> 2 Indole-5,6-quinone + 2 H2O (R04884, EC 1.14.18.1). Catalysed by tyrosinase: TYR.
2-Dehydro-3-deoxy-L-fuconate <=> L-Fuconate. L-Fuconate <=> 2-Dehydro-3-deoxy-L-fuconate + H2O (R03688, EC 4.2.1.68). Catalysed by L-fuconate dehydratase: ENOSF1 (128322163).
Aminoacetone <=> Methylglyoxal. Aminoacetone + H2O + Oxygen <=> Methylglyoxal + Ammonia + Hydrogen peroxide (R02529, EC 1.4.3.21, 1.4.3.4). Catalysed by monoamine oxidase: 128350393, 128350419; primary-amine oxidase: 128329249, 128329250, 128330710, 128331323, 128350614, 128350616, 128350617, 128350618, 128350619.
Linoleoyl-CoA <=> gamma-Linolenoyl-CoA. Linoleoyl-CoA + 2 Ferrocytochrome b5 + Oxygen + 2 H+ <=> gamma-Linolenoyl-CoA + 2 Ferricytochrome b5 + 2 H2O (R03814, EC 1.14.19.3). Catalysed by acyl-CoA 6-desaturase (Delta-6 desaturase): 128339343.
Phylloquinone <=> Phylloquinol. Phylloquinone + NADH + H+ <=> Phylloquinol + NAD+ (R03816, EC 1.6.5.2). Catalysed by NAD(P)H dehydrogenase (quinone): NQO1.
Tryparedoxin <=> Tryparedoxin disulfide. 2'-Deoxyribonucleoside diphosphate + Tryparedoxin disulfide + H2O <=> Ribonucleoside diphosphate + Tryparedoxin (R08363, EC 1.17.4.1). Catalysed by ribonucleoside-diphosphate reductase subunit M1: RRM1; ribonucleoside-diphosphate reductase subunit M2: RRM2B, RRM2.
Protein lysine <=> Protein N6-methyl-L-lysine. Protein lysine + S-Adenosyl-L-methionine <=> Protein N6-methyl-L-lysine + S-Adenosyl-L-homocysteine (R03875, EC 2.1.1.354, 2.1.1.355, 2.1.1.356, 2.1.1.357, 2.1.1.359, 2.1.1.360, 2.1.1.361, 2.1.1.364, 2.1.1.367, 2.1.1.370, 2.1.1.371, 2.1.1.60). Catalysed by [histone H3]-lysine9 N-methyltransferase (ecotropic virus integration site 1 protein): MECOM (128351199); [histone H3]-lysine4 N-trimethyltransferase ASH1L: ASH1L (128336928); [histone H3]-lysine4 N-trimethyltransferase MLL1: KMT2A (128333633); [histone H3]-lysine4 N-trimethyltransferase MLL2: KMT2D (128342849); [histone H3]-lysine4 N-trimethyltransferase MLL3: KMT2C (128329288); [histone H3]-lysine4 N-trimethyltransferase MLL5: KMT2E (128327966); [histone H3]-lysine9 N-trimethyltransferase SUV39H: SUV39H1 (128343984); [histone H3]-lysine9 N-trimethyltransferase EHMT: EHMT1 (128338982), EHMT2 (128344745); [histone H3]-lysine4 N-trimethyltransferase SETD1: SETD1A (128329422); [histone H3]-lysine36 N-trimethyltransferase: SETD2 (128329599); [histone H3]-lysine36 N-dimethyltransferase NSD2: NSD2 (128348704); [histone H3]-lysine4 N-dimethyltransferase / [histone H3]-lysine27 N-dimethyltransferase: NSD3 (128333703); [histone H3]-lysine4/36 N-trimethyltransferase SMYD: SMYD1 (128330603), SMYD3 (128347482), SMYD2 (128350750); [histone H3]-lysine79 N-trimethyltransferase: DOT1L (128343215); [histone H4]-lysine20 N-methyltransferase SETD8: KMT5A (128337839); [histone H3]-lysine27 N-trimethyltransferase EZH2: EZH2 (128331826); [histone H3]-lysine4 N-methyltransferase: SETD7 (128328141); [histone H3]-lysine9 N-trimethyltransferase PRDM2: PRDM2 (128338445); [histone H3]-lysine36 N-dimethyltransferase SETMAR: 128341732; [histone H3]-lysine4 N-trimethyltransferase MLL4: KMT2B (128332572); [histone H3]-lysine36 N-dimethyltransferase NSD1: NSD1 (128344429); [histone H3]-lysine27 N-trimethyltransferase EZH1: EZH1 (128330017); [histone H3]-lysine9 N-trimethyltransferase SETDB2: SETDB2 (128339613); calmodulin-lysine N-methyltransferase: CAMKMT (128351920); [histone H4]-lysine20 N-methyltransferase PRDM6: PRDM6 (128346614); [histone H3]-lysine4 N-trimethyltransferase PRDM7/9: PRDM9 (128333310); [histone H3]-lysine9 N-methyltransferase: PRDM16 (128338596).
Protein N6-methyl-L-lysine <=> Protein N6,N6-dimethyl-L-lysine. S-Adenosyl-L-methionine + Protein N6-methyl-L-lysine <=> S-Adenosyl-L-homocysteine + Protein N6,N6-dimethyl-L-lysine (R04866, EC 2.1.1.354, 2.1.1.355, 2.1.1.356, 2.1.1.357, 2.1.1.359, 2.1.1.360, 2.1.1.362, 2.1.1.370, 2.1.1.371, 2.1.1.60). Catalysed by [histone H3]-lysine4 N-trimethyltransferase ASH1L: ASH1L; [histone H3]-lysine4 N-trimethyltransferase MLL1: KMT2A; [histone H3]-lysine4 N-trimethyltransferase MLL2: KMT2D; [histone H3]-lysine4 N-trimethyltransferase MLL3: KMT2C; [histone H3]-lysine4 N-trimethyltransferase MLL5: KMT2E; [histone H3]-lysine9 N-trimethyltransferase SUV39H: SUV39H1; [histone H3]-lysine9 N-trimethyltransferase EHMT: EHMT1, EHMT2; [histone H3]-lysine4 N-trimethyltransferase SETD1: SETD1A; [histone H3]-lysine36 N-trimethyltransferase: SETD2; [histone H3]-lysine36 N-dimethyltransferase NSD2: NSD2; [histone H3]-lysine4 N-dimethyltransferase / [histone H3]-lysine27 N-dimethyltransferase: NSD3; [histone H3]-lysine4/36 N-trimethyltransferase SMYD: SMYD1, SMYD3, SMYD2; [histone H3]-lysine79 N-trimethyltransferase: DOT1L; [histone H4]-N-methyl-L-lysine20 N-methyltransferase: KMT5C (128330397), KMT5B (128336346); [histone H3]-lysine27 N-trimethyltransferase EZH2: EZH2; [histone H3]-lysine9 N-trimethyltransferase PRDM2: PRDM2; [histone H3]-lysine36 N-dimethyltransferase SETMAR: 128341732; [histone H3]-lysine4 N-trimethyltransferase MLL4: KMT2B; [histone H3]-lysine36 N-dimethyltransferase NSD1: NSD1; [histone H3]-lysine27 N-trimethyltransferase EZH1: EZH1; [histone H3]-lysine9 N-trimethyltransferase SETDB2: SETDB2; calmodulin-lysine N-methyltransferase: CAMKMT; [histone H3]-lysine4 N-trimethyltransferase PRDM7/9: PRDM9.
Protein N6,N6-dimethyl-L-lysine <=> Protein N6,N6,N6-trimethyl-L-lysine. S-Adenosyl-L-methionine + Protein N6,N6-dimethyl-L-lysine <=> S-Adenosyl-L-homocysteine + Protein N6,N6,N6-trimethyl-L-lysine (R04867, EC 2.1.1.354, 2.1.1.355, 2.1.1.356, 2.1.1.359, 2.1.1.360, 2.1.1.366, 2.1.1.60). Catalysed by [histone H3]-lysine4 N-trimethyltransferase ASH1L: ASH1L; [histone H3]-lysine4 N-trimethyltransferase MLL1: KMT2A; [histone H3]-lysine4 N-trimethyltransferase MLL2: KMT2D; [histone H3]-lysine4 N-trimethyltransferase MLL3: KMT2C; [histone H3]-lysine4 N-trimethyltransferase MLL5: KMT2E; [histone H3]-lysine9 N-trimethyltransferase SUV39H: SUV39H1; [histone H3]-lysine9 N-trimethyltransferase EHMT: EHMT1, EHMT2; [histone H3]-N6,N6-dimethyl-lysine9 N-methyltransferase: SETDB1 (128337288); [histone H3]-lysine4 N-trimethyltransferase SETD1: SETD1A; [histone H3]-lysine36 N-trimethyltransferase: SETD2; [histone H3]-lysine36 N-dimethyltransferase NSD2: NSD2; [histone H3]-lysine4 N-dimethyltransferase / [histone H3]-lysine27 N-dimethyltransferase: NSD3; [histone H3]-lysine4/36 N-trimethyltransferase SMYD: SMYD1, SMYD3, SMYD2; [histone H3]-lysine79 N-trimethyltransferase: DOT1L; [histone H3]-lysine27 N-trimethyltransferase EZH2: EZH2; [histone H3]-lysine9 N-trimethyltransferase PRDM2: PRDM2; [histone H3]-lysine4 N-trimethyltransferase MLL4: KMT2B; [histone H3]-lysine36 N-dimethyltransferase NSD1: NSD1; [histone H3]-lysine27 N-trimethyltransferase EZH1: EZH1; [histone H3]-lysine9 N-trimethyltransferase SETDB2: SETDB2; calmodulin-lysine N-methyltransferase: CAMKMT; [histone H3]-lysine4 N-trimethyltransferase PRDM7/9: PRDM9.
Glutaminyl-tRNA <=> L-Glutamyl-tRNA(Gln). Glutaminyl-tRNA + L-Glutamate + Orthophosphate + ADP <=> L-Glutamyl-tRNA(Gln) + L-Glutamine + ATP + H2O (R03905, EC 6.3.5.7). Catalysed by aspartyl-tRNA(Asn)/glutamyl-tRNA(Gln) amidotransferase subunit A: QRSL1 (128341987); aspartyl-tRNA(Asn)/glutamyl-tRNA(Gln) amidotransferase subunit B: GATB (128325969); aspartyl-tRNA(Asn)/glutamyl-tRNA(Gln) amidotransferase subunit C: GATC (128338255).
Chondroitin <=> Dermatan (R04104, EC 5.1.3.19). Catalysed by chondroitin-glucuronate 5-epimerase: DSEL (128325177), DSE (128331261).
3-Hydroxyisovaleryl-CoA <=> 3-Methylcrotonyl-CoA. 3-Hydroxyisovaleryl-CoA <=> 3-Methylcrotonyl-CoA + H2O (R04137, EC 4.2.1.17). Catalysed by enoyl-CoA hydratase: ECHS1; enoyl-CoA hydratase / 3-hydroxyacyl-CoA dehydrogenase / 3,2-trans-enoyl-CoA isomerase: EHHADH; enoyl-CoA hydratase / long-chain 3-hydroxyacyl-CoA dehydrogenase: HADHA.
2-Acyl-1-alkyl-sn-glycero-3-phosphate <=> 1-Alkyl-2-acylglycerol. 2-Acyl-1-alkyl-sn-glycero-3-phosphate + H2O <=> 1-Alkyl-2-acylglycerol + Orthophosphate (R04162, EC 3.1.3.4). Catalysed by phospholipid phosphatase: PLPP3, PLPP1, PLPP2, 128346256.
Globoside <=> alpha-D-Galactosyl-(1->4)-beta-D-galactosyl-(1->4)-beta-D-glucosyl-(1<->1)-ceramide. alpha-D-Galactosyl-(1->4)-beta-D-galactosyl-(1->4)-beta-D-glucosyl-(1<->1)-ceramide + N-Acetyl-D-galactosamine <=> Globoside + H2O (R04184, EC 3.2.1.52). Catalysed by hexosaminidase: HEXA, HEXB.
alpha-D-Galactosyl-(1->4)-beta-D-galactosyl-(1->4)-beta-D-glucosyl-(1<->1)-ceramide <=> Lactosylceramide. alpha-D-Galactosyl-(1->4)-beta-D-galactosyl-(1->4)-beta-D-glucosyl-(1<->1)-ceramide + H2O <=> D-Galactose + Lactosylceramide (R03618, EC 3.2.1.22). Catalysed by alpha-galactosidase: GLA.
(2S,3S)-3-Hydroxy-2-methylbutanoyl-CoA <=> 2-Methylacetoacetyl-CoA. (2S,3S)-3-Hydroxy-2-methylbutanoyl-CoA + NAD+ <=> 2-Methylacetoacetyl-CoA + NADH + H+ (R04203, EC 1.1.1.178, 1.1.1.35). Catalysed by 3-hydroxyacyl-CoA dehydrogenase: HADH; enoyl-CoA hydratase / 3-hydroxyacyl-CoA dehydrogenase / 3,2-trans-enoyl-CoA isomerase: EHHADH; 3-hydroxyacyl-CoA dehydrogenase / 3-hydroxy-2-methylbutyryl-CoA dehydrogenase: HSD17B10 (128344203).
(2S,3S)-3-Hydroxy-2-methylbutanoyl-CoA <=> 2-Methylbut-2-enoyl-CoA. (2S,3S)-3-Hydroxy-2-methylbutanoyl-CoA <=> 2-Methylbut-2-enoyl-CoA + H2O (R04204, EC 4.2.1.17). Catalysed by enoyl-CoA hydratase: ECHS1; enoyl-CoA hydratase / 3-hydroxyacyl-CoA dehydrogenase / 3,2-trans-enoyl-CoA isomerase: EHHADH; enoyl-CoA hydratase / long-chain 3-hydroxyacyl-CoA dehydrogenase: HADHA.
2-Methylbut-2-enoyl-CoA <=> (S)-2-Methylbutanoyl-CoA. (S)-2-Methylbutanoyl-CoA + Acceptor <=> 2-Methylbut-2-enoyl-CoA + Reduced acceptor (R03172, EC 1.3.8.1, 1.3.8.5, 1.3.8.7). Catalysed by butyryl-CoA dehydrogenase: ACADS; acyl-CoA dehydrogenase: ACADM; short-chain 2-methylacyl-CoA dehydrogenase: ACADSB.
2-Aminoethylphosphonate <=> CMP-2-aminoethylphosphonate. CTP + 2-Aminoethylphosphonate <=> Diphosphate + CMP-2-aminoethylphosphonate (R04247, EC 2.7.7.14). Catalysed by ethanolamine-phosphate cytidylyltransferase: PCYT2.
CMP-2-aminoethylphosphonate <=> Diacylglyceryl-2-aminoethylphosphonate. CMP-2-aminoethylphosphonate + 1,2-Diacyl-sn-glycerol <=> CMP + Diacylglyceryl-2-aminoethylphosphonate (R04920, EC 2.7.8.1). Catalysed by ethanolaminephosphotransferase: SELENOI, 128325234; choline/ethanolamine phosphotransferase: CEPT1.
trans-3-Hydroxy-L-proline <=> 1-Pyrroline-2-carboxylate. trans-3-Hydroxy-L-proline <=> 1-Pyrroline-2-carboxylate + H2O (R04374, EC 4.2.1.77). Catalysed by trans-L-3-hydroxyproline dehydratase: L3HYPDH (128337325).
1-(1-Alkenyl)-sn-glycero-3-phosphoethanolamine <=> O-1-Alk-1-enyl-2-acyl-sn-glycero-3-phosphoethanolamine. Acyl-CoA + 1-(1-Alkenyl)-sn-glycero-3-phosphoethanolamine <=> CoA + O-1-Alk-1-enyl-2-acyl-sn-glycero-3-phosphoethanolamine (R04413, EC 2.3.1.121). Catalysed by lysophospholipid acyltransferase: LPCAT4.
O-1-Alk-1-enyl-2-acyl-sn-glycero-3-phosphoethanolamine <=> 1-Alkyl-2-acylglycerophosphoethanolamine. 1-Alkyl-2-acylglycerophosphoethanolamine + 2 Ferrocytochrome b5 + Oxygen + 2 H+ <=> O-1-Alk-1-enyl-2-acyl-sn-glycero-3-phosphoethanolamine + 2 Ferricytochrome b5 + 2 H2O (R04571, EC 1.14.19.77). Catalysed by plasmanylethanolamine desaturase: PEDS1 (128323330).
O-1-Alk-1-enyl-2-acyl-sn-glycero-3-phosphoethanolamine <=> 1-Alkenyl-2-acylglycerol. O-1-Alk-1-enyl-2-acyl-sn-glycero-3-phosphoethanolamine + CMP <=> 1-Alkenyl-2-acylglycerol + CDP-ethanolamine (R07384, EC 2.7.8.1). Catalysed by ethanolaminephosphotransferase: SELENOI, 128325234; choline/ethanolamine phosphotransferase: CEPT1.
O-1-Alk-1-enyl-2-acyl-sn-glycero-3-phosphoethanolamine <=> 2-Acyl-1-(1-alkenyl)-sn-glycero-3-phosphate. O-1-Alk-1-enyl-2-acyl-sn-glycero-3-phosphoethanolamine + H2O <=> 2-Acyl-1-(1-alkenyl)-sn-glycero-3-phosphate + Ethanolamine (R07385, EC 3.1.4.4). Catalysed by phospholipase D1/2: PLD2, PLD1; phospholipase D3/4: PLD4, PLD3, 128337198.
Phosphatidylinositol-3,4,5-trisphosphate <=> 1-Phosphatidyl-D-myo-inositol 4,5-bisphosphate. Phosphatidylinositol-3,4,5-trisphosphate + H2O <=> 1-Phosphatidyl-D-myo-inositol 4,5-bisphosphate + Orthophosphate (R04513, EC 3.1.3.67). Catalysed by phosphatidylinositol-3,4,5-trisphosphate 3-phosphatase and dual-specificity protein phosphatase PTEN: PTEN.
Phosphatidylinositol-3,4,5-trisphosphate <=> 1-Phosphatidyl-D-myo-inositol 4,5-bisphosphate. ATP + 1-Phosphatidyl-D-myo-inositol 4,5-bisphosphate <=> ADP + Phosphatidylinositol-3,4,5-trisphosphate (R04545, EC 2.7.1.153). Catalysed by phosphatidylinositol-4,5-bisphosphate 3-kinase catalytic subunit alpha/beta/delta: 128330757, PIK3CD (128338505), PIK3CB (128350811), PIK3CA (128351621); phosphatidylinositol-4,5-bisphosphate 3-kinase catalytic subunit gamma: PIK3CG (128327173).
D-Galactosyl-N-acetyl-D-galactosaminyl-(N-acetylneuraminyl)-D-galactosyl-D-glucosylceramide <=> N-Acetyl-D-galactosaminyl-(N-acetylneuraminyl)-D-galactosyl-D-glucosylceramide. D-Galactosyl-N-acetyl-D-galactosaminyl-(N-acetylneuraminyl)-D-galactosyl-D-glucosylceramide + H2O <=> N-Acetyl-D-galactosaminyl-(N-acetylneuraminyl)-D-galactosyl-D-glucosylceramide + D-Galactose (R04633, EC 3.2.1.23). Catalysed by beta-galactosidase: GLB1.
N-Acetyl-D-galactosaminyl-(N-acetylneuraminyl)-D-galactosyl-D-glucosylceramide <=> GM3. N-Acetyl-D-galactosaminyl-(N-acetylneuraminyl)-D-galactosyl-D-glucosylceramide + H2O <=> GM3 + N-Acetyl-D-galactosamine (R04586, EC 3.2.1.52). Catalysed by hexosaminidase: HEXA, HEXB.
GM3 <=> Lactosylceramide. Lactosylceramide + N-Acetylneuraminate <=> GM3 + H2O (R03491, EC 3.2.1.18). Catalysed by sialidase-1: NEU1; sialidase-2/3/4: NEU3, NEU4, 128352079, 128352148.
17alpha,21-Dihydroxy-5beta-pregnane-3,11,20-trione <=> Cortisone. 17alpha,21-Dihydroxy-5beta-pregnane-3,11,20-trione + NADP+ <=> Cortisone + NADPH + H+ (R02893, EC 1.3.1.3). Catalysed by 3-oxo-5-beta-steroid 4-dehydrogenase: AKR1D1.
Dihydrocortisol <=> Cortisol. Dihydrocortisol + NADP+ <=> Cortisol + NADPH + H+ (R02841, EC 1.3.1.3). Catalysed by 3-oxo-5-beta-steroid 4-dehydrogenase: AKR1D1.
21-Deoxycortisol <=> 11beta-Hydroxyprogesterone. 21-Deoxycortisol + [Oxidized NADPH---hemoprotein reductase] + H2O <=> 11beta-Hydroxyprogesterone + [Reduced NADPH---hemoprotein reductase] + Oxygen (R04852, EC 1.14.14.19). Catalysed by steroid 17alpha-monooxygenase / 17alpha-hydroxyprogesterone deacetylase: 128349368.
5-Hydroxyindoleacetaldehyde <=> 5-Hydroxyindoleacetate. 5-Hydroxyindoleacetaldehyde + NAD+ + H2O <=> 5-Hydroxyindoleacetate + H+ + NADH (R04903, EC 1.2.1.3). Catalysed by aldehyde dehydrogenase (NAD+): ALDH16A1, ALDH3A2, ALDH2; aldehyde dehydrogenase family 9 member A1: ALDH9A1; aldehyde dehydrogenase family 7 member A1: ALDH7A1.
5-Hydroxyindoleacetaldehyde <=> 5-Hydroxyindoleacetate. 5-Hydroxyindoleacetaldehyde + Oxygen + H2O <=> 5-Hydroxyindoleacetate + Hydrogen peroxide (R04904, EC 1.2.3.1). Catalysed by aldehyde oxidase: 128330392, AOX1.
5-Hydroxykynurenamine <=> 4,6-Dihydroxyquinoline. 5-Hydroxykynurenamine + H2O + Oxygen <=> 4,6-Dihydroxyquinoline + Ammonia + Hydrogen peroxide + H2O (R04908, EC 1.4.3.4). Catalysed by monoamine oxidase: 128350393, 128350419.
5-Hydroxykynurenamine <=> 5-Hydroxykynurenine. 5-Hydroxykynurenamine + CO2 <=> 5-Hydroxykynurenine (R04909, EC 4.1.1.28). Catalysed by aromatic-L-amino-acid/L-tryptophan decarboxylase: DDC.
Se-Methyl-L-selenocysteine <=> Methaneselenol. Se-Methyl-L-selenocysteine + H2O <=> Pyruvate + Ammonia + Methaneselenol (R09366, EC 4.4.1.1, 4.4.1.13). Catalysed by kynurenine---oxoglutarate transaminase / cysteine-S-conjugate beta-lyase / glutamine---phenylpyruvate transaminase: KYAT3, KYAT1; cystathionine gamma-lyase: CTH.
L-Selenocystathionine <=> Selenohomocysteine. L-Selenocystathionine + H2O <=> Selenohomocysteine + Ammonia + Pyruvate (R04941, EC 4.4.1.13). Catalysed by kynurenine---oxoglutarate transaminase / cysteine-S-conjugate beta-lyase / glutamine---phenylpyruvate transaminase: KYAT3, KYAT1.
Selenohomocysteine <=> L-Selenomethionine. Selenohomocysteine + 5-Methyltetrahydropteroyltri-L-glutamate <=> L-Selenomethionine + Tetrahydropteroyltri-L-glutamate (R09365, EC 2.1.1.13). Catalysed by 5-methyltetrahydrofolate--homocysteine methyltransferase: MTR.
L-Selenomethionine <=> Methaneselenol. L-Selenomethionine + H2O <=> Methaneselenol + Ammonia + 2-Oxobutanoate (R04770, EC 4.4.1.1). Catalysed by cystathionine gamma-lyase: CTH.
L-Selenomethionine <=> Selenomethionyl-tRNA(Met). ATP + L-Selenomethionine + tRNA(Met) <=> AMP + Diphosphate + Selenomethionyl-tRNA(Met) (R04773, EC 6.1.1.10). Catalysed by methionyl-tRNA synthetase: MARS2 (128335350), MARS1 (128344609).
D-Urobilinogen <=> Bilirubin beta-diglucuronide. Bilirubin beta-diglucuronide + 2 H2O + 3 Reduced acceptor <=> D-Urobilinogen + 2 D-Glucuronate + 3 Acceptor (R04979, EC 3.2.1.31). Catalysed by beta-glucuronidase: GUSB.
GA1 <=> GA2. GA1 + H2O <=> GA2 + D-Galactose (R05112, EC 3.2.1.23). Catalysed by beta-galactosidase: GLB1.
GA2 <=> Lactosylceramide. GA2 + H2O <=> Lactosylceramide + N-Acetyl-D-galactosamine (R03492, EC 3.2.1.52). Catalysed by hexosaminidase: HEXA, HEXB.
trans-3-Chloroacrylic acid <=> trans-3-Chloroallyl aldehyde. trans-3-Chloroallyl aldehyde + H2O <=> trans-3-Chloroacrylic acid + 2 H+ (R05237, EC 1.2.1.3). Catalysed by aldehyde dehydrogenase (NAD+): ALDH16A1, ALDH3A2, ALDH2.
trans-3-Chloroallyl aldehyde <=> trans-3-Chloro-2-propene-1-ol. trans-3-Chloro-2-propene-1-ol + NAD+ <=> trans-3-Chloroallyl aldehyde + NADH + H+ (R05233, EC 1.1.1.1). Catalysed by S-(hydroxymethyl)glutathione dehydrogenase / alcohol dehydrogenase: 128327965.
cis-3-Chloroacrylic acid <=> cis-3-Chloroallyl aldehyde. cis-3-Chloroallyl aldehyde + H2O <=> cis-3-Chloroacrylic acid + 2 H+ (R05238, EC 1.2.1.3). Catalysed by aldehyde dehydrogenase (NAD+): ALDH16A1, ALDH3A2, ALDH2.
cis-3-Chloroallyl aldehyde <=> cis-3-Chloro-2-propene-1-ol. cis-3-Chloro-2-propene-1-ol + NAD+ <=> cis-3-Chloroallyl aldehyde + NADH + H+ (R05234, EC 1.1.1.1). Catalysed by S-(hydroxymethyl)glutathione dehydrogenase / alcohol dehydrogenase: 128327965.
Chloroacetic acid <=> Chloroacetaldehyde. Chloroacetaldehyde + NAD+ + H2O <=> Chloroacetic acid + NADH + H+ (R05286, EC 1.2.1.3). Catalysed by aldehyde dehydrogenase (NAD+): ALDH16A1, ALDH3A2, ALDH2.
cis-2-Chloro-4-carboxymethylenebut-2-en-1,4-olide <=> 2-Chloromaleylacetate. cis-2-Chloro-4-carboxymethylenebut-2-en-1,4-olide + H2O <=> 2-Chloromaleylacetate (R05511, EC 3.1.1.45). Catalysed by carboxymethylenebutenolidase: 128324649, 128325404.
Reduced riboflavin <=> Riboflavin. Reduced riboflavin + NADP+ <=> Riboflavin + NADPH + H+ (R05707, EC 1.5.1.30). Catalysed by biliverdin reductase / flavin reductase: BLVRB.
1-Phosphatidyl-1D-myo-inositol 3,5-bisphosphate <=> 1-Phosphatidyl-1D-myo-inositol 3-phosphate. ATP + 1-Phosphatidyl-1D-myo-inositol 3-phosphate <=> ADP + 1-Phosphatidyl-1D-myo-inositol 3,5-bisphosphate (R05802, EC 2.7.1.150). Catalysed by 1-phosphatidylinositol-3-phosphate 5-kinase: PIKFYVE (128339236).
Sialyl-Tn antigen <=> Tn antigen. CMP-N-acetylneuraminate + Tn antigen <=> CMP + Sialyl-Tn antigen (R05911, EC 2.4.3.3). Catalysed by alpha-N-acetylgalactosaminide alpha-2,6-sialyltransferase (sialyltransferase 7A): ST6GALNAC1.
GT1aalpha <=> GD1a. CMP-N-acetylneuraminate + GD1a <=> CMP + GT1aalpha (R05945). Catalysed by N-acetylgalactosaminide alpha-2,6-sialyltransferase (sialyltransferase 7F): ST6GALNAC6 (128339067).
GQ1balpha <=> GT1b. CMP-N-acetylneuraminate + GT1b <=> CMP + GQ1balpha (R05951). Catalysed by N-acetylgalactosaminide alpha-2,6-sialyltransferase (sialyltransferase 7F): ST6GALNAC6.
GD1a <=> GM1b. CMP-N-acetylneuraminate + GM1b <=> CMP + GD1a (R05959, EC 2.4.3.7). Catalysed by N-acetylgalactosaminide alpha-2,6-sialyltransferase (sialyltransferase 7C): ST6GALNAC3; N-acetylgalactosaminide alpha-2,6-sialyltransferase (sialyltransferase 7D): ST6GALNAC4; N-acetylgalactosaminide alpha-2,6-sialyltransferase (sialyltransferase 7E): ST6GALNAC5 (128324797); N-acetylgalactosaminide alpha-2,6-sialyltransferase (sialyltransferase 7F): ST6GALNAC6.
Forssman antigen <=> Globoside. UDP-N-acetyl-D-galactosamine + Globoside <=> UDP + Forssman antigen (R05965, EC 2.4.1.88). Catalysed by globoside alpha-N-acetylgalactosaminyltransferase: GBGT1.
Forssman antigen <=> Globoside. H2O + Forssman antigen <=> N-Acetyl-D-galactosamine + Globoside (R05966, EC 3.2.1.49). Catalysed by alpha-N-acetylgalactosaminidase: NAGA (128326235), 128336771.
Globo-H <=> Galactosylgloboside. GDP-L-fucose + Galactosylgloboside <=> GDP + Globo-H (R05968, EC 2.4.1.69). Catalysed by galactoside 2-L-fucosyltransferase 1/2: 128329642, 128331733, 128331734, FUT2.
Sialyl-3-paragloboside <=> IV3NeuAc,III3Fuc-nLc4Cer. GDP-L-fucose + Sialyl-3-paragloboside <=> GDP + IV3NeuAc,III3Fuc-nLc4Cer (R06075, EC 2.4.1.65, 2.4.1.-). Catalysed by galactoside 3(4)-fucosyltransferase 3: 128343779, 128343780, 128343781, 128345741, 128346266; galactoside alpha-1,3-fucosyltransferase 4: FUT4; galactoside alpha-1,3-fucosyltransferase 7: FUT7 (128339052).
Fuc-Lc4Cer <=> Lc4Cer. GDP-L-fucose + Lc4Cer <=> GDP + Fuc-Lc4Cer (R06155, EC 2.4.1.65). Catalysed by galactoside 3(4)-fucosyltransferase 3: 128343779, 128343780, 128343781, 128345741, 128346266.
Type IA glycolipid <=> ALeb glycolipid. GDP-L-fucose + Type IA glycolipid <=> GDP + ALeb glycolipid (R06162, EC 2.4.1.65). Catalysed by galactoside 3(4)-fucosyltransferase 3: 128343779, 128343780, 128343781, 128345741, 128346266.
Type IA glycolipid <=> IV2Fuc-Lc4Cer. UDP-N-acetyl-D-galactosamine + IV2Fuc-Lc4Cer <=> UDP + Type IA glycolipid (R06167, EC 2.4.1.40). Catalysed by histo-blood group ABO system transferase: ABO.
L-Allothreonine <=> Glycine. L-Allothreonine <=> Glycine + Acetaldehyde (R06171, EC 4.1.2.48). Catalysed by threonine aldolase: 128348149.
Type II A antigen <=> IV2Fuc-nLc4Cer. UDP-N-acetyl-D-galactosamine + IV2Fuc-nLc4Cer <=> UDP + Type II A antigen (R06187, EC 2.4.1.40). Catalysed by histo-blood group ABO system transferase: ABO.
Gal-TypeIIA glycolipid <=> Type IIIH glycolipid. GDP-L-fucose + Gal-TypeIIA glycolipid <=> GDP + Type IIIH glycolipid (R06031, EC 2.4.1.69). Catalysed by galactoside 2-L-fucosyltransferase 1/2: 128329642, 128331733, 128331734, FUT2.
Type IIIH glycolipid <=> Type IIIA glycolipid. UDP-N-acetyl-D-galactosamine + Type IIIH glycolipid <=> UDP + Type IIIA glycolipid (R06197, EC 2.4.1.40). Catalysed by histo-blood group ABO system transferase: ABO.
